Path2Models BMID000000141445: Ascorbate and aldarate metabolism
Organism: Rhodobacter sphaeroides (strain ATCC 17029 / ATH 2.4.9)
5 reactions and 7 genes.
The model assigns no subsystems; reactions are grouped by the KEGG pathway of their KEGG reaction, so a group may be only a fragment of its pathway. Arrows are two-way because the pipeline did not curate directions.

- H(+) + 5-dehydro-4-deoxy-D-glucarate(2-) ⇌ CO(2) + H2O + 2,5-dioxopentanoate in the intracellular. 5-Dehydro-4-deoxy-D-glucarate hydro-lyase (decarboxylating) (EC 4.2.1.41), encoded by Rsph17029_3393 or MetaCyc_GHC8_3440_MONOMER.
- H2O + NADP(+) + 2,5-dioxopentanoate ⇌ 2 H(+) + 2-oxoglutarate + NADPH in the intracellular. 2,5-dioxopentanoate:NADP+ 5-oxidoreductase (EC 1.2.1.-, 1.2.1.26, 1.2.1.3), encoded by Rsph17029_0157 or Rsph17029_2952.
- H2O + UDP-D-glucose(2-) + 2 NAD(+) ⇌ 3 H(+) + 2 NADH(2-) + UDP-alpha-D-glucuronate(3-) in the intracellular. UDP-glucose:NAD+ 6-oxidoreductase (EC 1.1.1.22), encoded by Rsph17029_2306 or MetaCyc_GHC8_2343_MONOMER.
- H(+) + NADH(2-) + L-galactono-1,4-lactone ⇌ L-galactopyranose + NAD(+) in the intracellular. L-galactose:NAD+ 1-oxidoreductase (EC 1.1.1.122, 1.1.1.316), encoded by Rsph17029_1995.
- 3 H(+) + NADH(2-) + D-glucarate ⇌ D-glucurono-6,3-lactone + 2 H2O + NAD(+) in the intracellular. D-Glucuronolactone:NAD+ oxidoreductase (EC 1.2.1.3), encoded by Rsph17029_0157 or Rsph17029_2952.

Genes: Rsph17029_2306, MetaCyc_GHC8_2343_MONOMER, Rsph17029_0157, Rsph17029_2952, Rsph17029_1995, Rsph17029_3393, MetaCyc_GHC8_3440_MONOMER